Model Exported from COBRA Toolbox (emilpaulitz/PCM): MetaCyc:GDP-alpha-D-glucose biosynthesis
Organism: an organism or community that the file does not name
4 reactions and 1 gene.

1. Phosphoglucomutase, EC 5.4.2.2
   beta-D-glucose 6-phosphate + 0.0395638 prot_G01230 -> Glucose 1-phosphate  (chloroplast)
   Genes: ATTsu_0_5G50800

2. Phosphoglucomutase (reversible), EC 5.4.2.2
   Glucose 1-phosphate + 0.11664 prot_G01230 -> beta-D-glucose 6-phosphate  (chloroplast)
   Genes: ATTsu_0_5G50800

3. alpha-D-glucose 1,6-phosphomutase, EC 5.4.2.2
   2 H+, proton + Glucose 1-phosphate + 0.11664 prot_G01230 -> D-Glucose 6-phosphate  (chloroplast)
   Genes: ATTsu_0_5G50800

4. alpha-D-glucose 1,6-phosphomutase (reversible), EC 5.4.2.2
   D-Glucose 6-phosphate + 0.0395638 prot_G01230 -> 2 H+, proton + Glucose 1-phosphate  (chloroplast)
   Genes: ATTsu_0_5G50800